Gut microbiome atlas model msp_0022: Exchange and demand reactions
Organism: Bacteroides finegoldii (metagenomic species pangenome msp_0022)
150 reactions.

Boundary reactions, boundary, both ways: Cl-; Cu2+; Mg; Ca2+; H2O; H2; Fe2+; fe3; L-Alanine; L-Arginine; L-Asparagine; L-Aspartate; L-Cysteine; L-Glutamate; L-Glutamine; L-Histidine; L-Isoleucine; L-Leucine; L-Lysine; L-Methionine; L-Phenylalanine; L-Threonine; L-Tryptophan; L-Tyrosine; L-Valine; Glycine; L-Proline; Mn2+; Co2+; Folate; H+; Zn2+; L-Serine.

Boundary reactions, boundary, enters the system: Sulfate; Phosphate; D-Glucose; Adenosine; AMP; Deoxyadenosine; Deoxycytidine; D-Ribose; Heme; HYXN; Inosine; LACT; L-Arabinose; Maltose; Niacin; Pyridoxal; Riboflavin; Sucrose; Thymidine; Thyminose; Uracil; Uridine; D-Arabinose; Nitrate; PAN; D-Fructose; D-Mannose; L-Rhamnose; beta D-Galactose; Starch; Melibiose.

Boundary reactions, boundary, leaves the system: NH3; Biomass; Butyrate; D-Lactate; Ethanol; Formate; Propionate; CO2; Acetate; Succinate; (S,S)-2,3-Butanediol; BDOH; H2S; Acetaldehyde; Choline; Acetoacetate; Formaldehyde; Fumarate; Isovaleric acid.

Boundary reactions, boundary, closed by default: Nitrite; O2; Allantoin; Amylotriose; BIOT; Cytidine; Cytosine; D-Alanine; Deoxyguanosine; Deoxyinosine; Deoxyuridine; D-Serine; GLUM; Glycerol; GSH; Guanine; Homocysteine; L-Inositol; Ornithine; PPi; XAN; (R)-3-Hydroxybutanoate; 5'-Deoxyadenosine; BET; Calomide; Carnosine; Cbl; Citrate; Cys-Gly; Dulcose; Glycolaldehyde; Maltohexaose; Methanol; N-Acetyl-D-glucosamine; PM; Putrescine; Sorbitol; Spermidine; Taurine; Thiamin; TRHL; Oxidized glutathione; Adenine; Nicotinamide; 4-Hydroxybenzoate; D-Glutamate; N-Acetyl-D-mannosamine; Siroheme; Selenate; Menaquinone 7; 2-Demethylmenaquinone 8; Menaquinone 8; Ubiquinone-8; ABEE; Neu5Ac; indol; Nicotinamide ribonucleotide; 1,2-Diacyl-sn-glycerol dioctadecanoyl; Cholesterol; D-Mannitol; L-Fucose; Arabinan; Amylose; Melitose; H2O2; NO; Sulfite.